AGORA2 Comamonas testosteroni S44: genome-scale metabolic model of Comamonas testosteroni S44 (version 2.01)
AGORA2 reconstructs the metabolism of human-associated microbes: drafts from KBase/ModelSEED refined with the DEMETER pipeline (Heinken et al. 2023, PMID 36658342).

The model has 1531 reactions, 1364 metabolites and 963 genes. Metabolites by compartment: cytosol 1086, extracellular space 139, periplasm 139.

Subsystems (reactions, genes):
- Transport, periplasmatic: 297, 0
- Glycerophospholipid metabolism: 178, 22
- Exchange/demand reaction: 153, 106
- Fatty acid synthesis: 120, 71
- Nucleotide interconversion: 59, 40
- Valine, leucine, and isoleucine metabolism: 35, 62
- Vitamin B12 metabolism: 32, 31
- Cell wall biosynthesis: 32, 21
- Lipopolysaccharide biosynthesis: 30, 13
- Reactions with no subsystem: 26, 13
- Folate metabolism: 24, 24
- Citric acid cycle: 23, 24
- Glycolysis/gluconeogenesis: 23, 35
- Arginine and proline metabolism: 21, 31
- Glycine, serine, alanine, and threonine metabolism: 21, 31
- Glyoxylate and dicarboxylate metabolism: 20, 22
- Phenylalanine metabolism: 20, 35
- Methionine and cysteine metabolism: 19, 24
- Peptide metabolism: 18, 4
- Histidine metabolism: 18, 19
- Terpenoid backbone biosynthesis: 18, 11
- NAD metabolism: 16, 18
- Pyruvate metabolism: 15, 29
- Ubiquinone and other terpenoid-quinone biosynthesis: 14, 4
- Vitamin B2 metabolism: 13, 13
- Pyrimidine catabolism: 13, 10
- Lysine metabolism: 12, 17
- Propanoate metabolism: 12, 37
- Tryptophan metabolism: 12, 30
- Purine synthesis: 12, 12
- Thiamine metabolism: 12, 15
- Pentose phosphate pathway: 12, 9
- CoA synthesis: 11, 11
- Vitamin B6 metabolism: 10, 17
- Tyrosine metabolism: 9, 18
- Butanoate metabolism: 9, 31
- Fatty acid oxidation: 9, 21
- Alanine and aspartate metabolism: 9, 22
- Glutamate metabolism: 9, 10
- Pyrimidine synthesis: 9, 20
- Heme synthesis: 9, 9
- Glutathione metabolism: 8, 10
- Urea cycle: 8, 11
- Nitrogen metabolism: 8, 4
- Sulfur metabolism: 7, 14
- Aminosugar metabolism: 7, 6
- Purine catabolism: 6, 16
- Biotin metabolism: 6, 8
- Ascorbate and aldarate metabolism: 5, 4
- Beta-alanine metabolism: 5, 4
- Unassigned: 5, 4
- Pentose and glucuronate interconversions: 4, 5
- Benzoate degradation: 4, 7
- Drug metabolism: 4, 1
- Cholesterol metabolism: 4, 3
- Nucleotide salvage pathway: 3, 4
- Fructose and mannose metabolism: 3, 3
- Naphthalene degradation: 3, 2
- Inositol phosphate metabolism: 3, 1
- ROS detoxification: 3, 11
- Polycyclic aromatic hydrocarbon degradation: 2, 2
- Nucleotide sugar metabolism: 2, 3
- Galactose metabolism: 2, 3
- tRNA Charging: 2, 2
- Tetrahydrobiopterin metabolism: 2, 2
- Others: 2, 4
- Carbon fixation pathways in prokaryotes: 1, 18
- Aminobenzoate degradation: 1, 2
- Miscellaneous: 1, 2
- Biosynthesis of siderophore group nonribosomal peptides: 1, 2
- Squalene and cholesterol synthesis: 1, 1
- Starch and sucrose metabolism: 1, 1
- Aminophosphonate metabolism: 1, 1
- Oxidative phosphorylation: 1, 1
- Selenoamino acid metabolism: 1, 1